A KEGG organism pathway
Organism: Anopheles stephensi (Asian malaria mosquito) (Eukaryotes > Animals > Insects > Diptera) (part 5 of 9)
The steps and any description are KEGG's general ones. This genome's genes are matched to them by orthology.

Reaction sequence 77 (genes listed for only part of it)
Step 1: Ammonia <=> L-Glutamine. ATP + L-Glutamate + Ammonia <=> ADP + Orthophosphate + L-Glutamine (R00253, EC 6.3.1.2). Catalysed by glutamine synthetase: Gs2 (118502878), Gs1 (118508980).
Step 2: L-Glutamine <=> Carbamoyl phosphate. Reaction R00575 (rudimentary), as in step 1 of reaction sequence 67.
Step 3: Carbamoyl phosphate <=> L-Citrulline. Reaction R01398. No gene is listed for this step.
Step 4: L-Citrulline <=> N-(L-Arginino)succinate. ATP + L-Citrulline + L-Aspartate <=> AMP + Diphosphate + N-(L-Arginino)succinate (R01954, EC 6.3.4.5). Catalysed by argininosuccinate synthase: Ass (118506852).
Step 5: N-(L-Arginino)succinate <=> L-Arginine. N-(L-Arginino)succinate <=> Fumarate + L-Arginine (R01086, EC 4.3.2.1). Catalysed by argininosuccinate lyase: 118513710, 118517126.
Step 6: L-Arginine <=> CO2 + Ammonia. Reaction R13308. No gene is listed for this step.

Reaction sequence 78 (genes listed for only part of it)
Step 1: L-Tryptophan <=> 5-Hydroxy-L-tryptophan. Tetrahydrobiopterin + L-Tryptophan + Oxygen <=> 5-Hydroxy-L-tryptophan + Dihydrobiopterin + H2O (R01814, EC 1.14.16.4). Catalysed by tryptophan 5-monooxygenase: Trhn (118510078).
Step 2: 5-Hydroxy-L-tryptophan <=> Serotonin. 5-Hydroxy-L-tryptophan <=> Serotonin + CO2 (R02701, EC 4.1.1.28). Catalysed by aromatic-L-amino-acid/L-tryptophan decarboxylase: 118513264.
Step 3: Serotonin <=> N-Acetylserotonin. Acetyl-CoA + Serotonin <=> CoA + N-Acetylserotonin (R02911, EC 2.3.1.87). Catalysed by arylalkylamine N-acetyltransferase: 118511119.
Step 4: N-Acetylserotonin <=> Melatonin. Reaction R03130. No gene is listed for this step.

Reaction sequence 79 (genes listed for only part of it)
Step 1: D-Glucose 1-phosphate <=> UDP-glucose. Reaction R00289 (UGP), as in step 3 of reaction sequence 49.
Step 2: UDP-glucose <=> Amylose. UDP-glucose + Amylose <=> UDP + Amylose (R00292, EC 2.4.1.11). Catalysed by glycogen synthase: GlyS (118503215).
Step 3: From the substrate of step 1: D-Glucose 1-phosphate <=> ADP-glucose. Reaction R00948. No gene is listed for this step.
Step 4: ADP-glucose <=> Amylose. Reaction R02421. No gene is listed for this step.
Step 5: Amylose <=> Starch (R02110, EC 2.4.1.18). Catalysed by 1,4-alpha-glucan branching enzyme: AGBE (118507362).

Reaction sequence 80 (genes listed for only part of it)
Step 1: UDP-N-acetyl-alpha-D-glucosamine <=> N-Acetyl-D-mannosamine. Reaction R00414. No gene is listed for this step.
Step 2: N-Acetyl-D-mannosamine <=> N-Acetyl-D-mannosamine 6-phosphate. Reaction R02705. No gene is listed for this step.
Step 3: N-Acetyl-D-mannosamine 6-phosphate <=> N-Acetylneuraminate 9-phosphate. N-Acetylneuraminate 9-phosphate + Orthophosphate <=> N-Acetyl-D-mannosamine 6-phosphate + Phosphoenolpyruvate + H2O (R04435, EC 2.5.1.56, 2.5.1.57). Catalysed by sialic acid synthase: NANS (118508544).
Step 4: N-Acetylneuraminate 9-phosphate <=> N-Acetylneuraminate. N-Acetylneuraminate 9-phosphate + H2O <=> N-Acetylneuraminate + Orthophosphate (R01805, EC 3.1.3.29). Catalysed by N-acylneuraminate-9-phosphatase: 118517617.
Step 5: N-Acetylneuraminate <=> CMP-N-acetylneuraminate. CTP + N-Acetylneuraminate <=> Diphosphate + CMP-N-acetylneuraminate (R01117, EC 2.7.7.43). Catalysed by N-acylneuraminate/3-deoxy-D-glycero-D-galacto-nononate cytidylyltransferase: Csas (118503037).
Step 6: CMP-N-acetylneuraminate <=> CMP-N-glycoloylneuraminate. Reaction R01115. No gene is listed for this step.

Reaction sequence 81 (genes listed for only part of it)
Step 1: Pregnenolone <=> 17alpha-Hydroxypregnenolone. Reaction R03783. No gene is listed for this step.
Step 2: 17alpha-Hydroxypregnenolone <=> Dehydroepiandrosterone. Reaction R08517. No gene is listed for this step.
Step 3: Dehydroepiandrosterone <=> Androstenedione. Dehydroepiandrosterone + NAD+ <=> Androstenedione + NADH + H+ (R01837, EC 1.1.1.145, 5.3.3.1). Catalysed by 3beta-hydroxy-Delta5-steroid dehydrogenase / steroid Delta-isomerase: 118514455.
Step 4: Androstenedione <=> Testosterone. Testosterone + NAD+ <=> Androstenedione + NADH + H+ (R01836, EC 1.1.1.239). Catalysed by 17beta-estradiol 17-dehydrogenase / 3alpha(17beta)-hydroxysteroid dehydrogenase (NAD+) / 3-oxoacyl-[acyl-carrier protein] reductase alpha subunit: 118511631.
Step 5: Testosterone <=> Dihydrotestosterone. Dihydrotestosterone + NADP+ <=> Testosterone + NADPH + H+ (R02497, EC 1.3.1.22). Catalysed by 3-oxo-5-alpha-steroid 4-dehydrogenase 3 / polyprenol reductase: 118512194.

Reaction sequence 82 (genes listed for only part of it)
Step 1: 1D-myo-Inositol 1,3,4-trisphosphate <=> 1D-myo-Inositol 1,3,4,6-tetrakisphosphate. Reaction R03429. No gene is listed for this step.
Step 2: 1D-myo-Inositol 1,3,4,6-tetrakisphosphate <=> 1D-myo-Inositol 1,3,4,5,6-pentakisphosphate. ATP + 1D-myo-Inositol 1,3,4,6-tetrakisphosphate <=> ADP + 1D-myo-Inositol 1,3,4,5,6-pentakisphosphate (R03478, EC 2.7.1.140). Catalysed by inositol-polyphosphate multikinase: 118503975, 118503985.
Step 3: 1D-myo-Inositol 1,3,4,5,6-pentakisphosphate <=> Phytic acid. Phytic acid + ADP <=> 1D-myo-Inositol 1,3,4,5,6-pentakisphosphate + ATP (R05202, EC 2.7.1.158). Catalysed by inositol-pentakisphosphate 2-kinase: Ipk1 (118511782).

Reaction sequence 83 (genes listed for only part of it)
Step 1: Putrescine <=> N-Acetylputrescine. Reaction R01156. No gene is listed for this step.
Step 2: N-Acetylputrescine <=> N4-Acetylaminobutanal. N-Acetylputrescine + H2O + Oxygen <=> N4-Acetylaminobutanal + Ammonia + Hydrogen peroxide (R04025, EC 1.4.3.4). Catalysed by monoamine oxidase: shps (118504198).
Step 3: N4-Acetylaminobutanal <=> 4-Acetamidobutanoate. N4-Acetylaminobutanal + NAD+ + H2O <=> 4-Acetamidobutanoate + NADH + H+ (R05050, EC 1.2.1.3). Catalysed by aldehyde dehydrogenase (NAD+): 118504718, Aldh, 118512037; aldehyde dehydrogenase family 7 member A1: Aldh7A1.
Step 4: 4-Acetamidobutanoate <=> 4-Aminobutanoate. Reaction R01987. No gene is listed for this step.

Reaction sequence 84 (genes listed for only part of it)
Step 1: N-Acylsphingosine <=> Galactosylceramide. UDP-alpha-D-galactose + N-Acylsphingosine <=> UDP + Galactosylceramide (R01500, EC 2.4.1.47). Catalysed by ceramide galactosyltransferase: 118512076.
Step 2: Galactosylceramide <=> Sulfatide. Reaction R04017. No gene is listed for this step.
Step 3: New starting compound: 1-Alkyl-2-acylglycerol <=> Galactosyl-1-alkyl-2-acylglycerol. 1-Alkyl-2-acylglycerol + UDP-alpha-D-galactose <=> Galactosyl-1-alkyl-2-acylglycerol + UDP (R10804, EC 2.4.1.47). Catalysed by ceramide galactosyltransferase: 118512076.
Step 4: Galactosyl-1-alkyl-2-acylglycerol <=> Seminolipid. Reaction R10805. No gene is listed for this step.

Reaction sequence 85 (genes listed for only part of it)
Step 1: Phosphatidate <=> CDP-diacylglycerol. CTP + Phosphatidate <=> Diphosphate + CDP-diacylglycerol (R01799, EC 2.7.7.41). Catalysed by phosphatidate cytidylyltransferase: Cds (118510264).
Step 2: CDP-diacylglycerol <=> Phosphatidylserine. Reaction R01800. No gene is listed for this step.
Step 3: Phosphatidylserine <=> Phosphatidylethanolamine. Phosphatidylserine <=> Phosphatidylethanolamine + CO2 (R02055, EC 4.1.1.65). Catalysed by phosphatidylserine decarboxylase: Pisd (118508430).

Further reactions
* (25R)-3alpha,7alpha,12alpha-Trihydroxy-5beta-cholestan-26-oyl-CoA <=> (25S)-3alpha,7alpha,12alpha-Trihydroxy-5beta-cholestan-26-oyl-CoA (R08734, EC 5.1.99.4). Catalysed by alpha-methylacyl-CoA racemase: Amacr (118512597).
* (25R)-3alpha,7alpha-Dihydroxy-5beta-cholestanoyl-CoA <=> (25S)-3alpha,7alpha-Dihydroxy-5beta-cholestanoyl-CoA (R08739, EC 5.1.99.4). Catalysed by alpha-methylacyl-CoA racemase: Amacr.
* 4,4-Dimethyl-5alpha-cholesta-8,14,24-trien-3beta-ol <=> 14-Demethyllanosterol. 14-Demethyllanosterol + NADP+ <=> 4,4-Dimethyl-5alpha-cholesta-8,14,24-trien-3beta-ol + NADPH + H+ (R05639, EC 1.3.1.70). Catalysed by Delta14-sterol reductase (lamin-B receptor): LBR (118502793).
* OPC8-CoA <=> trans-2-Enoyl-OPC8-CoA. OPC8-CoA + FAD <=> trans-2-Enoyl-OPC8-CoA + FADH2 (R07888, EC 1.3.3.6). Catalysed by acyl-CoA oxidase: 118503389, 118503390, 118508200, 118513835, Acox3.
* OPC6-CoA <=> trans-2-Enoyl-OPC6-CoA. OPC6-CoA + FAD <=> trans-2-Enoyl-OPC6-CoA + FADH2 (R07892, EC 1.3.3.6). Catalysed by acyl-CoA oxidase: 118503389, 118503390, 118508200, 118513835, Acox3.
* OPC4-CoA <=> trans-2-Enoyl-OPC4-CoA. OPC4-CoA + FAD <=> trans-2-Enoyl-OPC4-CoA + FADH2 (R07896, EC 1.3.3.6). Catalysed by acyl-CoA oxidase: 118503389, 118503390, 118508200, 118513835, Acox3.
* 4-Coumarate <=> p-Coumaroyl-CoA. ATP + 4-Coumarate + CoA <=> AMP + Diphosphate + p-Coumaroyl-CoA (R01616, EC 6.2.1.12). Catalysed by 4-coumarate--CoA ligase: pdgy (118505054), 118506184, 118506185, 118507783, 118508388.
* Pyruvate <=> Oxaloacetate. ATP + Pyruvate + HCO3- <=> ADP + Orthophosphate + Oxaloacetate (R00344, EC 6.4.1.1). Catalysed by pyruvate carboxylase: PCB (118512394).
* Citrate <=> Acetyl-CoA. ATP + Citrate + CoA <=> ADP + Orthophosphate + Acetyl-CoA + Oxaloacetate (R00352, EC 2.3.3.8). Catalysed by ATP citrate (pro-S)-lyase: ATPCL (118511080).
* 2-Oxoglutarate <=> L-Glutamate. L-Glutamate + NADP+ + H2O <=> 2-Oxoglutarate + Ammonia + NADPH + H+ (R00248, EC 1.4.1.3). Catalysed by glutamate dehydrogenase (NAD(P)+): bb8 (118507811), Gdh (118507907).
* D-Erythrose 4-phosphate + Glycerone phosphate <=> Sedoheptulose 1,7-bisphosphate. Sedoheptulose 1,7-bisphosphate <=> Glycerone phosphate + D-Erythrose 4-phosphate (R01829, EC 4.1.2.13). Catalysed by fructose-bisphosphate aldolase, class I: Ald1.
* 3-Methyl-2-oxobutanoic acid <=> L-Valine. L-Valine + 2-Oxoglutarate <=> 3-Methyl-2-oxobutanoic acid + L-Glutamate (R01214, EC 2.6.1.42). Catalysed by branched-chain amino acid aminotransferase: Bcat.
* (S)-3-Methyl-2-oxopentanoic acid <=> L-Isoleucine. L-Isoleucine + 2-Oxoglutarate <=> (S)-3-Methyl-2-oxopentanoic acid + L-Glutamate (R02199, EC 2.6.1.42). Catalysed by branched-chain amino acid aminotransferase: Bcat.
* Dolichyl phosphate D-mannose + [Protein]-L-serine <=> (Man)1 (Ser/Thr)1. Dolichyl phosphate D-mannose + [Protein]-L-serine <=> Dolichyl phosphate + G13027 (R07620, EC 2.4.1.109). Catalysed by dolichyl-phosphate-mannose-protein mannosyltransferase: twisted (118504993), rt (118508134).
* (GalNAc)1 (GlcNAc)1 (Man)1 (Rib-ol)1 (P)2 (Ser/Thr)1 <=> (GalNAc)1 (GlcNAc)1 (Man)1 (Rib-ol)2 (P)3 (Ser/Thr)1. G13093 + CDP-ribitol <=> G13094 + CMP (R12295, EC 2.7.8.-). Catalysed by fukutin-related protein: 118510123.
* (GalNAc)1 (GlcNAc)1 (Man)1 (Rib-ol)2 (Xyl)1 (P)3 (Ser/Thr)1 <=> (GalNAc)1 (GlcA)1 (GlcNAc)1 (Man)1 (Rib-ol)2 (Xyl)1 (P)3 (Ser/Thr)1. G13095 + UDP-D-glucuronate <=> G13096 + UDP (R12296, EC 2.4.1.-). Catalysed by beta-1,4-glucuronyltransferase 1: 118506165.
* D-Glycerate <=> 2-Phospho-D-glycerate. D-Glycerate + ATP <=> 2-Phospho-D-glycerate + ADP (R08572, EC 2.7.1.165). Catalysed by glycerate 2-kinase: 118513865.
* L-Glutamate <=> L-Glutamyl-tRNA(Glu). tRNA(Glu) + L-Glutamate + ATP <=> L-Glutamyl-tRNA(Glu) + Diphosphate + AMP (R05578, EC 6.1.1.17). Catalysed by glutamyl-tRNA synthetase: GluRS-m (118508271); bifunctional glutamyl/prolyl-tRNA synthetase: GluProRS (118504478).
* Malonyl-[acp] methyl ester <=> 3-Ketoglutaryl-[acp] methyl ester. Malonyl-[acp] methyl ester + Malonyl-[acyl-carrier protein] <=> 3-Ketoglutaryl-[acp] methyl ester + CO2 + Acyl-carrier protein (R10115, EC 2.3.1.179). Catalysed by 3-oxoacyl-[acyl-carrier-protein] synthase II: 118503254.
* Glutaryl-[acp] methyl ester <=> 3-Ketopimeloyl-[acp] methyl ester. Glutaryl-[acp] methyl ester + Malonyl-[acyl-carrier protein] <=> 3-Ketopimeloyl-[acp] methyl ester + CO2 + Acyl-carrier protein (R10119, EC 2.3.1.179). Catalysed by 3-oxoacyl-[acyl-carrier-protein] synthase II: 118503254.
* Uridine <=> alpha-D-Ribose 1-phosphate. Uridine + Orthophosphate <=> Uracil + alpha-D-Ribose 1-phosphate (R01876, EC 2.4.2.3). Catalysed by uridine phosphorylase: 118512672.
* FMN <=> FAD. ATP + FMN <=> Diphosphate + FAD (R00161, EC 2.7.7.2). Catalysed by FAD synthetase: 118505094.
* L-Cystathionine <=> L-Homocysteine. L-Cystathionine + H2O <=> L-Homocysteine + Ammonia + Pyruvate (R01286, EC 4.4.1.13). Catalysed by kynurenine---oxoglutarate transaminase / cysteine-S-conjugate beta-lyase / glutamine---phenylpyruvate transaminase: Kyat (118504235).
* 5-Carboxy-2-pentenoyl-CoA <=> (3S)-3-Hydroxyadipyl-CoA. 5-Carboxy-2-pentenoyl-CoA + H2O <=> (3S)-3-Hydroxyadipyl-CoA (R06942, EC 4.2.1.17). Catalysed by enoyl-CoA hydratase: Echs1; enoyl-CoA hydratase / long-chain 3-hydroxyacyl-CoA dehydrogenase: Mtpalpha.
* D-Fructose 6-phosphate <=> D-Mannose 6-phosphate. D-Mannose 6-phosphate <=> D-Fructose 6-phosphate (R00772, EC 5.3.1.8). Catalysed by mannose-6-phosphate isomerase: Mpi (118509495).
* Oxaloacetate <=> L-Aspartate. L-Aspartate + 2-Oxoglutarate <=> Oxaloacetate + L-Glutamate (R00355, EC 2.6.1.1). Catalysed by aspartate aminotransferase, cytoplasmic: Got1; aspartate aminotransferase, mitochondrial: Got2.
* Pyruvate <=> L-Alanine. L-Alanine + 2-Oxoglutarate <=> Pyruvate + L-Glutamate (R00258, EC 2.6.1.2). Catalysed by alanine transaminase: 118503667.
* 7,8-Dihydroneopterin 3'-triphosphate <=> 6-Carboxy-5,6,7,8-tetrahydropterin. 7,8-Dihydroneopterin 3'-triphosphate + H2O <=> 6-Carboxy-5,6,7,8-tetrahydropterin + Acetaldehyde + Triphosphate (R09959, EC 4.1.2.50). Catalysed by 6-pyruvoyltetrahydropterin/6-carboxytetrahydropterin synthase: purple.
* Acetate <=> Acetyl-CoA. ATP + Acetate + CoA <=> AMP + Diphosphate + Acetyl-CoA (R00235, EC 6.2.1.1). Catalysed by acetyl-CoA synthetase: AcCoAS (118514376).
* L-Gulonate <=> L-Gulono-1,4-lactone. L-Gulono-1,4-lactone + H2O <=> L-Gulonate (R02933, EC 3.1.1.17). Catalysed by gluconolactonase: 118505230.
* 2-Oxo-3-hydroxy-4-phosphobutanoate <=> O-Phospho-4-hydroxy-L-threonine. O-Phospho-4-hydroxy-L-threonine + 2-Oxoglutarate <=> 2-Oxo-3-hydroxy-4-phosphobutanoate + L-Glutamate (R05085, EC 2.6.1.52). Catalysed by phosphoserine aminotransferase: 118507517.
* Pyridoxine phosphate <=> Pyridoxal phosphate. Pyridoxine phosphate + Oxygen <=> Hydrogen peroxide + Pyridoxal phosphate (R00278, EC 1.4.3.5). Catalysed by pyridoxamine 5'-phosphate oxidase: 118506725.
* Thiamin monophosphate <=> Thiamine. Thiamin monophosphate + H2O <=> Thiamine + Orthophosphate (R02135, EC 3.1.3.1, 3.1.3.2). Catalysed by alkaline phosphatase: 118505202, 118506107, 118507492, 118508213, 118509032, 118509561, 118517598, 118517599, 118517600; low molecular weight phosphotyrosine protein phosphatase: 118506955, Argp (118514630).
* Thiamine <=> Thiamin diphosphate. ATP + Thiamine <=> AMP + Thiamin diphosphate (R00619, EC 2.7.6.2). Catalysed by thiamine pyrophosphokinase: 118504505.
* L-Tryptophan <=> Tryptamine. L-Tryptophan <=> Tryptamine + CO2 (R00685, EC 4.1.1.105, 4.1.1.28). Catalysed by aromatic-L-amino-acid/L-tryptophan decarboxylase: 118513264.
* 17alpha-Hydroxypregnenolone <=> 17alpha-Hydroxyprogesterone. 17alpha-Hydroxypregnenolone + NAD+ <=> 17alpha-Hydroxyprogesterone + NADH + H+ (R03327, EC 1.1.1.145, 5.3.3.1). Catalysed by 3beta-hydroxy-Delta5-steroid dehydrogenase / steroid Delta-isomerase: 118514455.
* Pregnenolone <=> Progesterone. Pregnenolone + NAD+ <=> Progesterone + NADH + H+ (R02216, EC 1.1.1.145, 5.3.3.1). Catalysed by 3beta-hydroxy-Delta5-steroid dehydrogenase / steroid Delta-isomerase: 118514455.
* [Protein]-L-serine + UDP-N-acetyl-D-galactosamine <=> Tn antigen. UDP-N-acetyl-D-galactosamine + [Protein]-L-serine <=> UDP + Tn antigen (R05907, EC 2.4.1.41). Catalysed by polypeptide N-acetylgalactosaminyltransferase: 118503098, 118503101, 118503102, 118503103, 118503104, 118503105, 118503117, Pgant35A (118503186), 118503852, Pgant7 (118505158), 118506187, 118506301, 118508047, 118510153, 118511189, Pgant5 (118512469), Pgant1 (118514209), 118514458, 118517149, 118517345.
* Tn antigen <=> Thomsen-Friedenreich antigen. UDP-D-galactose + Tn antigen <=> UDP + Thomsen-Friedenreich antigen (R05908, EC 2.4.1.122). Catalysed by glycoprotein-N-acetylgalactosamine 3-beta-galactosyltransferase: 118503089, 118511804.
* L-Threonine <=> 2-Oxobutanoate. L-Threonine <=> 2-Oxobutanoate + Ammonia (R00996, EC 4.3.1.19). Catalysed by threonine dehydratase: 118507153.
* L-Cystathionine <=> L-Cysteine. L-Cystathionine + H2O <=> L-Cysteine + Ammonia + 2-Oxobutanoate (R01001, EC 4.4.1.1). Catalysed by cystathionine gamma-lyase: Cth (118505813).
* L-Tyrosine <=> Tyramine. L-Tyrosine <=> Tyramine + CO2 (R00736, EC 4.1.1.28). Catalysed by aromatic-L-amino-acid/L-tryptophan decarboxylase: 118513264.
* (2R)-3-Sulfolactate <=> 3-Sulfopyruvate. (2R)-3-Sulfolactate + NAD+ <=> 3-Sulfopyruvate + NADH + H+ (R07136, EC 1.1.1.37). Catalysed by malate dehydrogenase: Mdh1; malate dehydrogenase: Mdh2.
* N-Acetylornithine <=> L-Ornithine. N-Acetylornithine + H2O <=> Acetate + L-Ornithine (R00669, EC 3.5.1.14). Catalysed by aminoacylase: 118507841.
* L-Aspartate <=> beta-Alanine. L-Aspartate <=> beta-Alanine + CO2 (R00489, EC 4.1.1.11, 4.1.1.15). Catalysed by glutamate decarboxylase: Gad1; sulfinoalanine decarboxylase / aspartate 1-decarboxylase: 118508361, black (118513504).
* Acetoacetate <=> (R)-3-Hydroxybutanoate. (R)-3-Hydroxybutanoate + NAD+ <=> Acetoacetate + NADH + H+ (R01361, EC 1.1.1.30). Catalysed by 3-hydroxybutyrate dehydrogenase: 118506338.
* L-Serine <=> Pyruvate. L-Serine <=> Pyruvate + Ammonia (R00220, EC 4.3.1.19). Catalysed by threonine dehydratase: 118507153.
* 3-Aminopropanal <=> beta-Alanine. 3-Aminopropanal + NAD+ + H2O <=> beta-Alanine + NADH + H+ (R00904, EC 1.2.1.3, 1.2.1.5). Catalysed by aldehyde dehydrogenase (NAD+): 118504718, Aldh, 118512037; aldehyde dehydrogenase (NAD(P)+): Aldh-III (118509675); aldehyde dehydrogenase family 7 member A1: Aldh7A1.
* N-Acetyl-alpha-D-galactosamine 1-phosphate <=> UDP-N-acetyl-D-galactosamine. UTP + N-Acetyl-alpha-D-galactosamine 1-phosphate <=> Diphosphate + UDP-N-acetyl-D-galactosamine (R10183, EC 2.7.7.83). Catalysed by UDP-N-acetylglucosamine/UDP-N-acetylgalactosamine diphosphorylase: mmy.
* (S)-Malate <=> Pyruvate + CO2. (S)-Malate + NADP+ <=> Pyruvate + CO2 + NADPH + H+ (R00216, EC 1.1.1.40). Catalysed by malate dehydrogenase (oxaloacetate-decarboxylating)(NADP+): Men-b (118502975), Men (118511794).
* Sulfate <=> Adenylyl sulfate. ATP + Sulfate <=> Diphosphate + Adenylyl sulfate (R00529, EC 2.7.7.4). Catalysed by 3'-phosphoadenosine 5'-phosphosulfate synthase: Papss (118504742).
* Adenylyl sulfate <=> 3'-Phosphoadenylyl sulfate. ATP + Adenylyl sulfate <=> ADP + 3'-Phosphoadenylyl sulfate (R00509, EC 2.7.1.25). Catalysed by 3'-phosphoadenosine 5'-phosphosulfate synthase: Papss.
* 2,5-Dioxopentanoate <=> 2-Oxoglutarate. 2,5-Dioxopentanoate + NADP+ + H2O <=> 2-Oxoglutarate + NADPH + H+ (R00264, EC 1.2.1.3). Catalysed by aldehyde dehydrogenase (NAD+): 118504718, Aldh, 118512037.
* Phenylpyruvate <=> L-Phenylalanine. L-Phenylalanine + 2-Oxoglutarate <=> Phenylpyruvate + L-Glutamate (R00694, EC 2.6.1.1, 2.6.1.5). Catalysed by tyrosine aminotransferase: Tat; aspartate aminotransferase, cytoplasmic: Got1; aspartate aminotransferase, mitochondrial: Got2.
* L-Glutamate 5-semialdehyde <=> L-Glutamate. L-Glutamate 5-semialdehyde + NADP+ + H2O <=> L-Glutamate + NADPH + H+ (R13148, EC 1.2.1.88). Catalysed by 1-pyrroline-5-carboxylate dehydrogenase: P5CDh1 (118507908).
* Sarcosine <=> Glycine. Sarcosine + Tetrahydrofolate + Electron-transferring flavoprotein <=> Glycine + 5,10-Methylenetetrahydrofolate + Reduced electron-transferring flavoprotein (R00611, EC 1.5.8.3). Catalysed by sarcosine dehydrogenase: Sardh (118511380).
* D-Mannose 6-phosphate <=> 3-Deoxy-D-glycero-D-galacto-non-2-ulopyranosonate 9-phosphate. Phosphoenolpyruvate + D-Mannose 6-phosphate + H2O <=> 3-Deoxy-D-glycero-D-galacto-non-2-ulopyranosonate 9-phosphate + Orthophosphate (R11439, EC 2.5.1.132). Catalysed by sialic acid synthase: NANS.
* 3-Deoxy-D-glycero-D-galacto-non-2-ulopyranosonate <=> CMP-3-deoxy-D-glycero-D-galacto-non-2-ulopyranosonate. CTP + 3-Deoxy-D-glycero-D-galacto-non-2-ulopyranosonate <=> Diphosphate + CMP-3-deoxy-D-glycero-D-galacto-non-2-ulopyranosonate (R11441, EC 2.7.7.92). Catalysed by N-acylneuraminate/3-deoxy-D-glycero-D-galacto-nononate cytidylyltransferase: Csas.
* UDP-glucuronate <=> UDP-D-xylose. UDP-glucuronate <=> UDP-D-xylose + CO2 (R01384, EC 4.1.1.35). Catalysed by UDP-glucuronate decarboxylase: Uxs (118508362).
* myo-Inositol <=> D-Glucuronate. myo-Inositol + Oxygen <=> D-Glucuronate + H2O (R01184, EC 1.13.99.1). Catalysed by inositol oxygenase: 118507040.
* N-Acetyl-D-glucosamine <=> N-Acetyl-D-glucosamine 6-phosphate. ATP + N-Acetyl-D-glucosamine <=> ADP + N-Acetyl-D-glucosamine 6-phosphate (R01201, EC 2.7.1.59). Catalysed by N-acetylglucosamine kinase: 118506999.
* N-Acylsphingosine <=> Glucosylceramide. UDP-glucose + N-Acylsphingosine <=> UDP + Glucosylceramide (R01497, EC 2.4.1.80). Catalysed by ceramide glucosyltransferase: GlcT (118503354).
* Sphingosine 1-phosphate <=> Ethanolamine phosphate. Sphingosine 1-phosphate <=> Ethanolamine phosphate + Hexadecenal (R06516, EC 4.1.2.27). Catalysed by sphinganine-1-phosphate aldolase: 118505063, 118516461.
* Betaine aldehyde <=> Betaine. Betaine aldehyde + NAD+ + H2O <=> Betaine + NADH + 2 H+ (R02565, EC 1.2.1.8). Catalysed by aldehyde dehydrogenase family 7 member A1: Aldh7A1.
* Betaine aldehyde <=> Betaine. Betaine aldehyde + NADP+ + H2O <=> Betaine + NADPH + 2 H+ (R02566, EC 1.2.1.8). Catalysed by aldehyde dehydrogenase family 7 member A1: Aldh7A1.
* Lactosylceramide <=> Globotriaosylceramide. UDP-D-galactose + Lactosylceramide <=> UDP + Globotriaosylceramide (R05960, EC 2.4.1.228). Catalysed by lactosylceramide 4-alpha-galactosyltransferase: 118511813, 118511814.
* Hexadecanoic acid <=> Palmitoyl-CoA. ATP + Hexadecanoic acid + CoA <=> AMP + Palmitoyl-CoA + Diphosphate (R01280, EC 6.2.1.3). Catalysed by long-chain-fatty-acid---CoA ligase: Acsl (118507060), 118507454; long-chain-fatty-acid---CoA ligase: bgm (118512484).
* Ubiquinone + NADH + H+ => Ubiquinol + NAD+. Ubiquinone + NADH + H+ + 4 H+ <=> Ubiquinol + NAD+ + 4 H+ (R11945, EC 7.1.1.2). Catalysed by NADH dehydrogenase (ubiquinone) Fe-S protein 1: 118505181, 118517173; NADH dehydrogenase (ubiquinone) Fe-S protein 2: 118507284, 118512691, 118515253; NADH dehydrogenase (ubiquinone) Fe-S protein 3: ND-30 (118509616); NADH dehydrogenase (ubiquinone) Fe-S protein 7: 118505795, ND-20 (118511944); NADH dehydrogenase (ubiquinone) Fe-S protein 8: ND-23 (118505118); NADH dehydrogenase (ubiquinone) flavoprotein 1: ND-51 (118513311); NADH dehydrogenase (ubiquinone) flavoprotein 2: ND-24 (118504553).
* Ubiquinone + Succinate <=> Ubiquinol + Fumarate (R13223, EC 1.3.5.1). Catalysed by succinate dehydrogenase (ubiquinone) flavoprotein subunit: 118507364; succinate dehydrogenase (ubiquinone) iron-sulfur subunit: SdhB.
* D-Ribose 5-phosphate <=> 5-Phospho-alpha-D-ribose 1-diphosphate. ATP + D-Ribose 5-phosphate <=> AMP + 5-Phospho-alpha-D-ribose 1-diphosphate (R01049, EC 2.7.6.1). Catalysed by ribose-phosphate pyrophosphokinase: Prps (118512294).
* (Glc)3 (GlcNAc)2 (Man)9 (PP-Dol)1 + Protein asparagine <=> Dolichyl diphosphate + (Glc)3 (GlcNAc)2 (Man)9 (Asn)1. Protein asparagine + G00008 <=> Dolichyl diphosphate + G00009 (R05976, EC 2.4.99.18). Catalysed by dolichyl-diphosphooligosaccharide---protein glycosyltransferase subunit 4: 118513175; dolichyl-diphosphooligosaccharide---protein glycosyltransferase: Stt3A (118506073), Stt3B (118506898); dolichyl-diphosphooligosaccharide---protein glycosyltransferase subunit 1 (ribophorin I): 118511101; dolichyl-diphosphooligosaccharide---protein glycosyltransferase subunit 2 (ribophorin II): OstDelta (118508862); dolichyl-diphosphooligosaccharide---protein glycosyltransferase subunit DAD1/OST2: Dad1 (118511238); dolichyl-diphosphooligosaccharide---protein glycosyltransferase subunit DDOST/WBP1: 118509548, 118516420.
* ADP + Orthophosphate <=> ATP + H2O. ATP + H2O <=> ADP + Orthophosphate (R00086, EC 3.6.1.15). Catalysed by nucleoside-triphosphatase: 118510387.
* Malonyl-[acyl-carrier protein] + Hexadecanoyl-[acp] <=> 3-Oxostearoyl-[acp]. Hexadecanoyl-[acp] + Malonyl-[acyl-carrier protein] <=> 3-Oxostearoyl-[acp] + Acyl-carrier protein + CO2 (R07762, EC 2.3.1.179, 2.3.1.199). Catalysed by 3-oxoacyl-[acyl-carrier-protein] synthase II: 118503254; elongation of very long chain fatty acids protein 6: Baldspot (118509824).
* Tetradecanoyl-[acp] <=> Tetradecanoic acid. Tetradecanoyl-[acp] + H2O <=> Acyl-carrier protein + Tetradecanoic acid (R08159, EC 3.1.2.14). Catalysed by fatty acid synthase, animal type: FASN3, FASN1, 118514284, 118514285.
* Hexadecanoyl-[acp] <=> Hexadecanoic acid. Hexadecanoyl-[acp] + H2O <=> Acyl-carrier protein + Hexadecanoic acid (R01706, EC 2.3.1.85). Catalysed by fatty acid synthase, animal type: FASN3, FASN1, 118514284, 118514285.
* Hexadecanoic acid <=> Palmitoyl-CoA. Palmitoyl-CoA + H2O <=> CoA + Hexadecanoic acid (R01274, EC 3.1.2.22). Catalysed by palmitoyl-protein thioesterase: Ppt1 (118507964), Ppt2 (118512662).
* Palmitoyl-CoA + Retinol <=> CoA + Retinyl palmitate (R02367, EC 2.3.1.76). Catalysed by diacylglycerol O-acyltransferase 1: mdy.
* Retinol <=> Retinal. Retinol + NAD+ <=> Retinal + NADH + H+ (R02124, EC 1.1.1.1, 1.1.1.105). Catalysed by S-(hydroxymethyl)glutathione dehydrogenase / alcohol dehydrogenase: Fdh (118506014); all-trans-retinol dehydrogenase (NAD+): Ldsdh1 (118504498), 118511022, 118513729.
* Links Retinol and Retinyl ester. Acyl-CoA + Retinol <=> CoA + Retinyl ester (R02366, EC 2.3.1.76). Catalysed by diacylglycerol O-acyltransferase 1: mdy.
* 11-cis-Retinol <=> 11-cis-Retinyl palmitate. Palmitoyl-CoA + 11-cis-Retinol <=> CoA + 11-cis-Retinyl palmitate (R08381, EC 2.3.1.76). Catalysed by diacylglycerol O-acyltransferase 1: mdy.
* Retinol <=> Retinal. Retinol + NADP+ <=> Retinal + NADPH + H+ (R08379, EC 1.1.1.300). Catalysed by dehydrogenase/reductase SDR family member 4: Dhrs4 (118513240); retinol dehydrogenase 12: 118508878, 118512093; retinol dehydrogenase 13: 118509912.
* CoA <=> Acyl-carrier protein. CoA + Apo-[acyl-carrier protein] <=> Adenosine 3',5'-bisphosphate + Acyl-carrier protein (R01625, EC 2.7.8.-). Catalysed by 4'-phosphopantetheinyl transferase: 118512153.
* Malonyl-CoA <=> Very-long-chain 3-oxoacyl-CoA. Very-long-chain acyl-CoA + Malonyl-CoA <=> Very-long-chain 3-oxoacyl-CoA + CO2 + CoA (R10825, EC 2.3.1.199). Catalysed by elongation of very long chain fatty acids protein 6: Baldspot; elongation of very long chain fatty acids protein 4: 118503305; elongation of very long chain fatty acids protein 7: 118503112, 118503122, Elovl7 (118504696), 118507914, 118517210.
* Acetoacetyl-CoA <=> Acetoacetate. Succinyl-CoA + Acetoacetate <=> Succinate + Acetoacetyl-CoA (R00410, EC 2.8.3.5). Catalysed by 3-oxoacid CoA-transferase: SCOT (118510454).
* Cholesterol <=> 7-Dehydrocholesterol. Cholesterol + Oxygen + NADH + H+ <=> 7-Dehydrocholesterol + NAD+ + 2 H2O (R11007, EC 1.14.19.21). Catalysed by cholesterol 7-desaturase: nvd (118502971).
* Cholesterol <=> 7-Dehydrocholesterol. Cholesterol + Oxygen + NADPH + H+ <=> 7-Dehydrocholesterol + NADP+ + 2 H2O (R11008, EC 1.14.19.21). Catalysed by cholesterol 7-desaturase: nvd.
* Carnosine <=> beta-Alanyl-N(pi)-methyl-L-histidine. S-Adenosyl-L-methionine + Carnosine <=> S-Adenosyl-L-homocysteine + beta-Alanyl-N(pi)-methyl-L-histidine (R02144, EC 2.1.1.22). Catalysed by carnosine N-methyltransferase: 118511396.
* beta-Alanine <=> Carnosine. Carnosine + H2O <=> beta-Alanine + L-Histidine (R01166, EC 3.4.13.18). Catalysed by cytosolic nonspecific dipeptidase: Cndp2 (118512085).
* 3-Oxopropanoate <=> beta-Alanine. beta-Alanine + 2-Oxoglutarate <=> 3-Oxopropanoate + L-Glutamate (R00908, EC 2.6.1.19). Catalysed by 4-aminobutyrate aminotransferase / (S)-3-amino-2-methylpropionate transaminase: Gabat.
* Methylmalonate <=> (R)-Methylmalonyl-CoA. Methylmalonate + CoA + ATP <=> (R)-Methylmalonyl-CoA + AMP + Diphosphate (R03383, EC 6.2.1.-). Catalysed by malonyl-CoA/methylmalonyl-CoA synthetase: Acsf3 (118503962).
* Propanoyl-CoA <=> 2-Methylacetoacetyl-CoA. Propanoyl-CoA + Acetyl-CoA <=> CoA + 2-Methylacetoacetyl-CoA (R00927, EC 2.3.1.16). Catalysed by acetyl-CoA acyltransferase 2: yip2; acetyl-CoA acyltransferase: Mtpbeta.
* Propanoyl-CoA <=> Enzyme N6-(S-propyldihydrolipoyl)lysine. Propanoyl-CoA + Enzyme N6-(dihydrolipoyl)lysine <=> CoA + Enzyme N6-(S-propyldihydrolipoyl)lysine (R10998, EC 2.3.1.168). Catalysed by 2-oxoisovalerate dehydrogenase E2 component (dihydrolipoyl transacylase): Dbct.
* L-Glutamate <=> L-Glutamine. L-Glutamine + H2O <=> L-Glutamate + Ammonia (R00256, EC 3.5.1.2, 6.3.5.5). Catalysed by glutaminase: GLS (118504604); carbamoyl-phosphate synthase / aspartate carbamoyltransferase / dihydroorotase: rudimentary.
* 2-Oxoglutaramate <=> 2-Oxoglutarate. 2-Oxoglutaramate + H2O <=> 2-Oxoglutarate + Ammonia (R00269, EC 3.5.1.3). Catalysed by omega-amidase: 118503594, 118503595, 118503596.
* 2-Oxoglutarate <=> L-Glutamate. 2 L-Glutamate + NAD+ <=> L-Glutamine + 2-Oxoglutarate + NADH + H+ (R00093, EC 1.4.1.14). Catalysed by glutamate synthase (NADH): 118509523.
* L-Glutamate <=> (S)-1-Pyrroline-5-carboxylate. (S)-1-Pyrroline-5-carboxylate + NAD+ + 2 H2O <=> L-Glutamate + NADH + H+ (R00707, EC 1.2.1.88). Catalysed by 1-pyrroline-5-carboxylate dehydrogenase: P5CDh1.
* 2-Oxoglutarate <=> L-Glutamate. L-Glutamate + NAD+ + H2O <=> 2-Oxoglutarate + Ammonia + NADH + H+ (R00243, EC 1.4.1.3). Catalysed by glutamate dehydrogenase (NAD(P)+): bb8, Gdh.
* Glycine + 2-Oxoglutarate <=> Glyoxylate + L-Glutamate. Glycine + H2O + Oxygen <=> Glyoxylate + Ammonia + Hydrogen peroxide (R00366, EC 1.4.3.3). Catalysed by D-amino-acid oxidase: 118505292, 118517184, Daao2 (118517591).
* Glyoxylate <=> Glycolate. Glycolate + NADP+ <=> Glyoxylate + NADPH + H+ (R00465, EC 1.1.1.79). Catalysed by glyoxylate/hydroxypyruvate reductase: 118505655, 118511649, 118511652.
* (4R)-4-Hydroxy-2-oxoglutarate <=> L-erythro-4-Hydroxyglutamate. L-erythro-4-Hydroxyglutamate + 2-Oxoglutarate <=> (4R)-4-Hydroxy-2-oxoglutarate + L-Glutamate (R05052, EC 2.6.1.1). Catalysed by aspartate aminotransferase, cytoplasmic: Got1; aspartate aminotransferase, mitochondrial: Got2.
* L-erythro-4-Hydroxyglutamate <=> L-1-Pyrroline-3-hydroxy-5-carboxylate. L-1-Pyrroline-3-hydroxy-5-carboxylate + NAD+ + 2 H2O <=> L-erythro-4-Hydroxyglutamate + NADH + H+ (R04444, EC 1.2.1.88). Catalysed by 1-pyrroline-5-carboxylate dehydrogenase: P5CDh1.
* L-erythro-4-Hydroxyglutamate <=> L-1-Pyrroline-3-hydroxy-5-carboxylate. L-1-Pyrroline-3-hydroxy-5-carboxylate + NADP+ + 2 H2O <=> L-erythro-4-Hydroxyglutamate + NADPH + H+ (R04445, EC 1.2.1.88). Catalysed by 1-pyrroline-5-carboxylate dehydrogenase: P5CDh1.

The pathway described above: Metabolic pathways - Anopheles stephensi (Asian malaria mosquito)
KEGG pathway aste01100
